Terpenoid backbone biosynthesis in Cutibacterium acnes SK137
Subsystem of AGORA2 Cutibacterium acnes SK137, a genome-scale metabolic model of Cutibacterium acnes SK137, version 2.01. It holds 18 reactions and 16 genes.

reaction | equation | compartment | EC | gene rule | PMID
1-deoxy-D-xylulose 5-phosphate synthase | Glyceraldehyde 3-phosphate + H+ + Pyruvate -> CO2 + 1-deoxy-D-xylulose 5-phosphate | cytosol | 4.1.3.37 | 553199.9.1109.peg | -
1-deoxy-D-xylulose reductoisomerase, reversible | 1-deoxy-D-xylulose 5-phosphate + H+ + NADPH <-> 2-C-methyl-D-erythritol 4-phosphate + NADP+ | cytosol | 1.1.1.267 | HMPREF0675_RS07655 or WP_002518367.1 | -
2-C-methyl-D-erythritol 4-phosphate cytidylyltransferase | 2-C-methyl-D-erythritol 4-phosphate + CTP + H+ -> 4-(cytidine 5-diphospho)-2-C-methyl-D-erythritol + Diphosphate | cytosol | 2.7.7.60 | HMPREF0675_RS01950 or WP_002517178.1 | -
4-(cytidine 5-diphospho)-2-C-methyl-D-erythritol kinase | 4-(cytidine 5-diphospho)-2-C-methyl-D-erythritol + ATP -> 2-phospho-4-(cytidine 5-diphospho)-2-C-methyl-D-erythritol + ADP + H+ | cytosol | 2.7.1.148 | HMPREF0675_RS02810 | -
2-C-methyl-D-erythritol 2,4-cyclodiphosphate synthase | 2-phospho-4-(cytidine 5-diphospho)-2-C-methyl-D-erythritol -> 2-C-methyl-D-erythritol 2,4-cyclodiphosphate + CMP | cytosol | 4.6.1.12 | HMPREF0675_RS01955 or WP_002518734.1 | -
2C-methyl-D-erythritol 2,4 cyclodiphosphate dehydratase | 2-C-methyl-D-erythritol 2,4-cyclodiphosphate + NADH -> 1-hydroxy-2-methyl-2-(E)-butenyl 4-diphosphate + H2O + NAD+ | cytosol | 1.17.7.1 | HMPREF0675_RS07635 | -
1-hydroxy-2-methyl-2-(E)-butenyl 4-diphosphate reductase (dmpp) | 1-hydroxy-2-methyl-2-(E)-butenyl 4-diphosphate + H+ + NADH -> Dimethylallyl diphosphate + H2O + NAD+ | cytosol | 1.17.1.2 | WP_002515204.1 or HMPREF0675_RS03065 | -
4-hydroxy-3-methylbut-2-enyl diphosphate reductase (NADP), reversible | 1-hydroxy-2-methyl-2-(E)-butenyl 4-diphosphate + H+ + NADPH <-> Dimethylallyl diphosphate + H2O + NADP+ | cytosol | 1.17.1.2 | WP_002515204.1 or HMPREF0675_RS03065 | -
dimethylallyl-diphosphate:leachianone-G 2-dimethylallyltransferase | Dimethylallyl diphosphate + Leachianone G <-> Diphosphate + Sophoraflavanone G | cytosol | - | HMPREF0675_RS05210 | -
dimethylallyl-diphosphate:naringenin 8-dimethylallyltransferase | Dimethylallyl diphosphate + Naringenin <-> Flavaprenin + Diphosphate | cytosol | - | HMPREF0675_RS09725 or WP_002515366.1 | -
1-hydroxy-2-methyl-2-(E)-butenyl 4-diphosphate reductase (ipdp) | 1-hydroxy-2-methyl-2-(E)-butenyl 4-diphosphate + H+ + NADH -> H2O + Isopentenyl diphosphate + NAD+ | cytosol | 1.17.1.2 | HMPREF0675_RS03065 or WP_002515204.1 | -
geranylgeranyltranstransferase | 2-trans,6-trans,10-trans-geranylgeranyl diphosphate(3-) + Isopentenyl diphosphate -> all-trans-Pentaprenyl diphosphate + Diphosphate | cytosol | 2.5.1.81 | HMPREF0675_RS09590 | -
trans-pentaprenyltranstransferase | Isopentenyl diphosphate + all-trans-Pentaprenyl diphosphate -> all-trans-Hexaprenyl diphosphate + Diphosphate | cytosol | 2.5.1.90 | HMPREF0675_RS09590 | -
trans-hexaprenyltranstransferase | all-trans-Hexaprenyl diphosphate + Isopentenyl diphosphate -> all-trans-Heptaprenyl diphosphate + Diphosphate | cytosol | 2.5.1.30 | HMPREF0675_RS09590 | -
all-trans-Heptaprenyltransferase | all-trans-Heptaprenyl diphosphate + Isopentenyl diphosphate -> all-trans-Octaprenyl diphosphate + Diphosphate | cytosol | 2.5.1.90 | HMPREF0675_RS09590 | -
All-trans-Octaprenyltransferase | Isopentenyl diphosphate + all-trans-Octaprenyl diphosphate -> all-trans-Nonaprenyl diphosphate; solanesyl diphosphate + Diphosphate | cytosol | - | HMPREF0675_RS09590 | -
isopentenyl-diphosphateNAD(P)+ oxidoreductase | 1-hydroxy-2-methyl-2-(E)-butenyl 4-diphosphate + H+ + NADPH -> H2O + Isopentenyl diphosphate + NADP+ | cytosol | 1.17.1.2 | HMPREF0675_RS03065 or WP_002515204.1 | -
S-prenyl-L-cysteine:oxygen oxidoreductase | H2O + O2 + Prenyl-L-cysteine -> L-cysteine + Hydrogen peroxide + Prenal | cytosol | - | WP_002547782.1 | -

Genes: HMPREF0675_RS02810, WP_002515204.1, HMPREF0675_RS03065, HMPREF0675_RS07655, WP_002518367.1, 553199.9.1109.peg, HMPREF0675_RS09590, HMPREF0675_RS05210, HMPREF0675_RS07635, HMPREF0675_RS01955, WP_002518734.1, HMPREF0675_RS01950, WP_002517178.1, HMPREF0675_RS09725, WP_002515366.1, WP_002547782.1